Lreu_LR13 (Lactobacillus_reuteri_MM41A_GEM): genome-scale metabolic model of Limosilactobacillus reuteri

The model has 1046 reactions, 928 metabolites and 1006 genes. Metabolites by compartment: cytosol 770, extracellular space 105, default 53.
The model file names no subsystems; reactions are grouped by the subsystem or pathway that their identifiers have in BiGG, VMH, KEGG or MetaCyc, so a group may be only a fragment of its pathway.

Subsystems (reactions, genes):
- Transport: 114, 212
- Reactions with no subsystem: 108, 131
- Exchange and demand reactions: 105, 0
- Cofactor and Prosthetic Group Biosynthesis: 101, 108
- Nucleotide Salvage Pathway: 89, 74
- Cell Envelope Biosynthesis: 87, 39
- Alternate Carbon Metabolism: 51, 97
- Transport, extracellular: 40, 24
- Membrane Lipid Metabolism: 25, 26
- Glycerophospholipid metabolism: 25, 11
- Purine and Pyrimidine Biosynthesis: 25, 38
- tRNA charging: 19, 24
- Methionine Metabolism: 17, 21
- Tyrosine, Tryptophan, and Phenylalanine Metabolism: 16, 24
- Amino Acid Metabolism: 15, 13
- Threonine and Lysine Metabolism: 15, 20
- Glycolysis / Gluconeogenesis: 15, 52
- Arginine and proline metabolism: 14, 20
- Folate Metabolism: 11, 15
- Citric Acid Cycle: 9, 23
- Pentose phosphate pathway: 8, 15
- Oxidative Phosphorylation: 8, 15
- Alanine and Aspartate Metabolism: 7, 11
- Sterol Biosynthesis: 7, 5
- Glycine and Serine Metabolism: 6, 12
- Peptidoglycan Metabolism: 6, 4
- Pyruvate metabolism: 5, 20
- Anaplerotic Reactions: 5, 9
- Carbohydrates and related molecules: 4, 3
- Nitrogen metabolism: 4, 7
- Cysteine Metabolism: 4, 8
- Purine metabolism: 4, 7
- Metabolite Repair: 4, 2
- Butanoate metabolism: 3, 1
- Nucleotide Metabolism: 3, 5
- Glycerolipid metabolism: 3, 9
- Methylglyoxal Metabolism: 3, 6
- Fatty Acid Metabolism: 3, 1
- Pyrimidine metabolism: 3, 2
- Valine, leucine and isoleucine degradation: 3, 4
- Porphyrin and chlorophyll metabolism: 3, 4
- Valine, leucine, and isoleucine metabolism: 2, 7
- Carbohydrate Metabolism: 2, 3
- Nucleotides and nucleic acids: 2, 3
- Vitamins and Cofactor Biosynthesis: 2, 2
- Thiamine metabolism: 2, 4
- Membrane bioenergetics: 2, 7
- Amino acids and related molecules: 2, 3
- Cholesterol metabolism: 2, 3
- Teichoic acid biosynthesis: 2, 2
- Galactose metabolism: 2, 2
- Lipopolysaccharide Biosynthesis / Recycling: 2, 2
- Glutamate metabolism: 2, 3
- Histidine metabolism: 2, 4
- Starch and sucrose metabolism: 2, 7
- Transport of unknown mechanism: 1, 0
- Riboflavin metabolism: 1, 3
- IMP Biosynthesis: 1, 3
- 1 2 Propanediol Catabolism: 1, 2
- Peptidoglycan biosynthesis: 1, 2
- Coenzymes and prosthetic groups: 1, 1
- ATP-driven transport: 1, 2
- Biomass and maintenance functions: 1, 2
- Transport, Inner Membrane: 1, 16
- Benzoate degradation: 1, 2
- Folate biosynthesis: 1, 1
- Putative Transporters: 1, 1
- Glyoxylate Metabolism: 1, 1
- Nicotinate and nicotinamide metabolism: 1, 2
- Aromatic Compounds Degradation, Nicotinic acid pathway: 1, 1
- Fructose and mannose metabolism: 1, 1
- PEP-dependent transporter: 1, 8
- Selenoamino acid metabolism: 1, 3
- Transport, Outer Membrane Porin: 1, 1
- Tryptophan metabolism: 1, 3
- Polyprenyl Metabolism: 1, 1

Biomass reaction Biomass equation LLA specific: 0.0064 capsular polysaccharide linkage unit LRE specific [default] + 0.00074 DNA composition lactis specific [cytosol] + 0.00015 Lipoteichoic acid n16 with 0 38 ala and 062 gal [cytosol] + 0.119 Peptidoglycan [cytosol] + 0.004201 Protein for biomass lactis specific v3 [cytosol] + 0.00329 RNA biosynthesis lactis [cytosol] + 39.4 ATP [cytosol] + 0.000138 Cardiolipin lactis specific [cytosol] + 0.0002 Coenzyme A [cytosol] + 9.6e-05 Diglucosyl 1 2 diacylglycerol [cytosol] + 39.4 H2O [cytosol] + 1.3e-05 1 lysyl phosphatidyl glycerol LRE specific [default] + 1.3e-05 Monoglucosyl 1 2 diacylglycerol [cytosol] + 0.002 Nicotinamide adenine dinucleotide [cytosol] + 6.1e-05 Phospatidylglycerol Lactis specific [cytosol] + 1e-05 5,6,7,8-Tetrahydrofolate [cytosol] + 1e-05 Thiamine diphosphate [cytosol] + 0.0002 Undecaprenyl diphosphate [cytosol] => 39.4 ADP [cytosol] + 39.4 H+ [cytosol] + 39.4 Phosphate [cytosol]

Biomass reaction Biomass equation LLA specific: 0.0064 capsular polysaccharide linkage unit LRE specific [default] + 0.00074 DNA composition lactis specific [cytosol] + 0.00015 Lipoteichoic acid n16 with 0 38 ala and 062 gal [cytosol] + 0.119 Peptidoglycan [cytosol] + 0.004201 Protein for biomass lactis specific v3 [cytosol] + 0.00329 RNA biosynthesis lactis [cytosol] + 0.000138 Cardiolipin lactis specific [cytosol] + 0.0002 Coenzyme A [cytosol] + 9.6e-05 Diglucosyl 1 2 diacylglycerol [cytosol] + H2O [cytosol] + 1.3e-05 1 lysyl phosphatidyl glycerol LRE specific [default] + 1.3e-05 Monoglucosyl 1 2 diacylglycerol [cytosol] + 0.002 Nicotinamide adenine dinucleotide [cytosol] + 6.1e-05 Phospatidylglycerol Lactis specific [cytosol] + 1e-05 5,6,7,8-Tetrahydrofolate [cytosol] + 1e-05 Thiamine diphosphate [cytosol] + 0.0002 Undecaprenyl diphosphate [cytosol] =>